One subsystem of The Consensus Genome-Scale Metabolic Model of Yeast (hongzhonglu/digital_cell_course), a genome-scale metabolic model of Saccharomyces cerevisiae S288C: 23 reactions and 23 genes.

1. 5'-methylthioadenosine phosphorylase, EC 2.4.2.28
   5'-S-methyl-5'-thioadenosine + phosphate => adenine + S-methyl-5-thio-alpha-D-ribose 1-phosphate  (cytoplasm)
   Genes: MEU1 [YLR017W]
   Evidence: PMID 14506228

2. 5-methylthioribose-1-phosphate isomerase
   S-methyl-5-thio-alpha-D-ribose 1-phosphate <=> S-methyl-5-thio-D-ribulose 1-phosphate  (cytoplasm)
   Genes: MRI1 [YPR118W]
   Evidence: PMID 14506228

3. 5-methylthio-5-deoxy-D-ribulose 1-phosphate dehydratase
   S-methyl-5-thio-D-ribulose 1-phosphate => 5-(methylsulfanyl)-2,3-dioxopentyl phosphate + H2O  (cytoplasm)
   Genes: MDE1 [YJR024C]
   Evidence: PMID 14506228
   Note: MetaNetX ID curated (PR #220)

4. 2,3-diketo-5-methylthio-1-phosphopentane degradation reaction, EC 1.13.11.54, 3.1.3.77
   5-(methylsulfanyl)-2,3-dioxopentyl phosphate + 3 H2O => 4-methylthio-2-oxobutanoate + formate + 6 H+ + phosphate  (cytoplasm)
   Genes: UTR4 [YEL038W] and ADI1 [YMR009W]
   Evidence: PMID 14506228

5. 2-keto-4-methylthiobutyrate transamination
   4-methylthio-2-oxobutanoate + L-glutamate => 2-oxoglutarate + L-methionine  (cytoplasm)
   Genes: BAT1 [YHR208W] or BAT2 [YJR148W] or ARO8 [YGL202W] or ARO9 [YHR137W]
   Evidence: PMID 14506228

6. 2-aminobutanoate:2-oxoglutarate aminotransferase, EC 2.6.1.42
   2-oxobutanoate + L-glutamate <=> 2-oxoglutarate + 2-aminobutanoate  (cytoplasm)
   Note: added after the Biolog update (PR #149); 2-aminobutanoate_N Source

7. methionine adenosyltransferase, EC 2.5.1.6
   ATP + H2O + L-methionine => diphosphate + phosphate + S-adenosyl-L-methionine  (cytoplasm)
   Genes: SAM2 [YDR502C] or SAM1 [YLR180W]
   Evidence: PMID 194884

8. diphthine synthase, EC 2.1.1.314
   2-(3-amino-3-carboxypropyl)-L-histidine + S-adenosyl-L-methionine => 2-[3-carboxy-3-(methylammonio)propyl]-L-histidine + H+ + S-adenosyl-L-homocysteine  (cytoplasm)
   Genes: DPH5 [YLR172C]
   Evidence: PMID 1508200

9. adenosylhomocysteinase, EC 3.3.1.1
   H2O + S-adenosyl-L-homocysteine => adenosine + L-homocysteine  (cytoplasm)
   Genes: SAH1 [YER043C]
   Evidence: PMID 15556636

10. 5-methyltetrahydropteroyltriglutamate-homocysteine S-methyltransferase, EC 2.1.1.14
   5-methyltetrahydropteroyltri-L-glutamic acid + L-homocysteine => L-methionine + tetrahydropteroyltri-L-glutamic acid  (cytoplasm)
   Genes: MET6 [YER091C]
   Evidence: PMID 3542720

11. L-methionine:thioredoxin-disulfide S-oxidoreductase, EC 1.8.4.11
   H2O + L-methionine + TRX1 disulphide <=> H+ + TRX1 + L-methionine (S)-S-oxide  (cytoplasm)
   Genes: MXR1 [YER042W]
   Note: added after new annotation (PR #142) | alternative MetaNetX ID MNXR139547 (PR #220) | model.S(601,3553) curated (PR #222)

12. N-Acyl-Aliphatic-L-Amino Acid Amidohydrolase, EC 3.5.1.14
   H2O + N(alpha)-acetyl-L-methionine <=> acetate + L-methionine  (cytoplasm)
   Note: added after the Biolog update (PR #149); N(alpha)-acetyl-L-methionine_S Source

13. homocysteine S-methyltransferase, EC 2.1.1.10
   L-homocysteine + S-adenosyl-L-methionine => H+ + L-methionine + S-adenosyl-L-homocysteine  (cytoplasm)
   Genes: MHT1 [YLL062C] or SAM4 [YPL273W]
   Evidence: PMID 11013242

14. methionine synthase, EC 2.1.1.14
   5-methyltetrahydrofolate + L-homocysteine => L-methionine + THF  (cytoplasm)
   Genes: MET6 [YER091C]
   Evidence: PMID 16083849
   Note: model.S(601,584) curated (PR #222)

15. O4-succinyl-L-homoserine:hydrogen sulfide S-(3-amino-3-carboxypropyl)transferase; O-succinyl-L-homoserine succinate-lyase (adding hydrogen sulfide), EC 2.5.1.-, 2.5.1.48
   hydrogen sulfide + O-succinyl-L-homoserine <=> L-homocysteine + succinate  (cytoplasm)
   Genes: STR2 [YJR130C] or HSU1 [YLL058W] or YML082W
   Note: added after the Biolog update (PR #149); rhea:27826;L-methionine_N Source

16. O-succinylhomoserine lyase (L-cysteine), EC 4.4.1.1
   L-cysteine + O-succinyl-L-homoserine <=> H+ + L-cystathionine + succinate  (cytoplasm)
   Genes: HSU1 [YLL058W] or YML082W or CYS3 [YAL012W]
   Evidence: PMID 8511969

17. cystathionine g-lyase, EC 4.4.1.1
   H2O + L-cystathionine => 2-oxobutanoate + ammonium + L-cysteine  (cytoplasm)
   Genes: CYS3 [YAL012W]
   Evidence: PMID 1577698

18. Amino-Acid N-Acetyltransferase
   CoA + H+ + N-acetyl-L-cysteine <=> acetyl-CoA + L-cysteine  (cytoplasm)
   Note: added after the Biolog update (PR #149); bigg:RE2223M;N-acetyl-L-cysteine_S Source

19. homoserine O-trans-acetylase, EC 2.3.1.31
   acetyl-CoA + L-homoserine => CoA + O-acetyl-L-homoserine  (cytoplasm)
   Genes: MET2 [YNL277W]
   Evidence: PMID 16232856

20. O-acetylhomoserine (thiol)-lyase, EC 2.5.1.47, 2.5.1.49
   hydrogen sulfide + O-acetyl-L-homoserine => acetate + L-homocysteine  (cytoplasm)
   Genes: MET17 [YLR303W]
   Evidence: PMID 15042590
   Note: model.S(601,655) curated (PR #222)

21. O-Succinyl-L-homoserine succinate-lyase (deaminating; 2-oxobutanoate-forming), EC 2.5.1.48
   H2O + O-succinyl-L-homoserine => 2-oxobutanoate + ammonium + H+ + succinate  (cytoplasm)
   Genes: HSU1 [YLL058W] or YML082W
   Note: added after new annotation (PR #142) | rxnDirection curated (PR #227)

22. 3-Sulfino-L-alanine 4-carboxy-lyase, EC 3.13.1.-
   H2O + 3-sulfino-L-alanine => H+ + L-alanine + sulphite  (cytoplasm)
   Note: added after the Biolog update (PR #149); rhea:28278;3-sulfino-L-alanine_S Source | model.S(601,3735) curated (PR #222)

23. L-cysteate bisulfite-lyase (deaminating), EC 4.4.1.25
   H2O + L-cysteate => ammonium + H+ + pyruvate + sulphite  (cytoplasm)
   Note: added after the Biolog update (PR #149); rhea:13441;L-cysteate_S Source | model.S(601,3772) curated (PR #222)

Subsystem: Cysteine and methionine metabolism